Cardiolipin Biosynthesis CL(20:4(5Z,8Z,11Z,14Z)/16:1(9Z)/16:0/20:5(5Z,8Z,11Z,14Z,17Z)) (SMP0316364)

Organism: Mus musculus
Category: Metabolite Pathway / Metabolic

Summary:
Cardiolipin (CL) is an important component of the inner mitochondrial membrane where it constitutes about 20% of the total lipid composition. It is essential for the optimal function of numerous enzymes that are involved in mitochondrial energy metabolism (Wikipedia). Cardiolipin biosynthesis occurs mainly in the mitochondria, but there also exists an alternative synthesis route for CDP-diacylglycerol that takes place in the endoplasmic reticulum. This second route may supplement this pathway. All membrane-localized enzymes are coloured dark green in the image. First, dihydroxyacetone phosphate (or glycerone phosphate) from glycolysis is used by the cytosolic enzyme glycerol-3-phosphate dehydrogenase [NAD(+)] to synthesize sn-glycerol 3-phosphate. Second, the mitochondrial outer membrane enzyme glycerol-3-phosphate acyltransferase esterifies an acyl-group to the sn-1 position of sn-glycerol 3-phosphate to form 1-acyl-sn-glycerol 3-phosphate (lysophosphatidic acid or LPA). Third, the enzyme 1-acyl-sn-glycerol-3-phosphate acyltransferase converts LPA into phosphatidic acid (PA or 1,2-diacyl-sn-glycerol 3-phosphate) by esterifying an acyl-group to the sn-2 position of the glycerol backbone. PA is then transferred to the inner mitochondrial membrane to continue cardiolipin synthesis. Fourth, magnesium-dependent phosphatidate cytidylyltransferase catalyzes the conversion of PA into CDP-diacylglycerol. Fifth, CDP-diacylglycerol--glycerol-3-phosphate 3-phosphatidyltransferase synthesizes phosphatidylglycerophosphate (PGP). Sixth, phosphatidylglycerophosphatase and protein-tyrosine phosphatase dephosphorylates PGP to form phosphatidylglycerol (PG). Last, cardiolipin synthase catalyzes the synthesis of cardiolipin by transferring a phosphatidyl group from a second CDP-diacylglycerol to PG. It requires a divalent metal cation cofactor.

Proteins:
Glycerol-3-phosphate dehydrogenase [NAD(+)], cytoplasmic (Gpd1, P13707); Glycerol-3-phosphate dehydrogenase [NAD(+)], cytoplasmic (Gpd1, Q5DTS5); 1-Acyl-sn-glycerol-3-phosphate acyltransferase epsilon (Agpat5, Q9D1E8); 1-acyl-sn-glycerol-3-phosphate acyltransferase epsilon (Agpat5, Q8CGN6); Phosphatidate cytidylyltransferase 2 (Cds2, Q99L43); Phosphatidate cytidylyltransferase 2 (Cds2, Q6NSU1); CDP-diacylglycerol--glycerol-3-phosphate 3-phosphatidyltransferase, mitochondrial (Pgs1, Q8BHF7); CDP-diacylglycerol--glycerol-3-phosphate 3-phosphatidyltransferase, mitochondrial (Pgs1, Q8R4R7); Phosphatidylglycerophosphatase and protein-tyrosine phosphatase 1 (Ptpmt1, Q66GT5); Phosphatidylglycerophosphatase and protein-tyrosine phosphatase 1 (Ptpmt1, Q9D622); Glycerol-3-phosphate acyltransferase; Cardiolipin synthase

Genes in the diagram:
Gpam, Crls1

Metabolites:
Arachidonyl-CoA; CDP-DG(16:0/20:5(5Z,8Z,11Z,14Z,17Z)); CDP-DG(20:4(5Z,8Z,11Z,14Z)/16:1(9Z)); Coenzyme A; Cytidine monophosphate; Cytidine triphosphate; Dihydroxyacetone phosphate; Glycerol 3-phosphate; Hydrogen Ion; LysoPA(20:4(5Z,8Z,11Z,14Z)/0:0); NAD; NADH; PA(20:4(5Z,8Z,11Z,14Z)/16:1(9Z)); Palmitoleyl-CoA; PG(16:0/16:0); PGP(20:4(5Z,8Z,11Z,14Z)/16:1(9Z)); Phosphate; Pyrophosphate; Water

Reactions among these elements:
1. Dihydroxyacetone phosphate + NADH => Glycerol 3-phosphate + NAD; catalyst: Glycerol-3-phosphate dehydrogenase [NAD(+)], cytoplasmic (Gpd1)
2. Arachidonyl-CoA + Glycerol 3-phosphate => Coenzyme A + LysoPA(20:4(5Z,8Z,11Z,14Z)/0:0); catalyst: Glycerol-3-phosphate acyltransferase (Gpam)
3. LysoPA(20:4(5Z,8Z,11Z,14Z)/0:0) + Palmitoleyl-CoA => PA(20:4(5Z,8Z,11Z,14Z)/16:1(9Z)) + Coenzyme A; catalyst: 1-Acyl-sn-glycerol-3-phosphate acyltransferase epsilon (Agpat5)
4. Cytidine triphosphate + PA(20:4(5Z,8Z,11Z,14Z)/16:1(9Z)) => Pyrophosphate + CDP-DG(20:4(5Z,8Z,11Z,14Z)/16:1(9Z)); catalyst: Phosphatidate cytidylyltransferase 2 (Cds2)
5. CDP-DG(20:4(5Z,8Z,11Z,14Z)/16:1(9Z)) + Glycerol 3-phosphate => PGP(20:4(5Z,8Z,11Z,14Z)/16:1(9Z)) + Cytidine monophosphate; catalyst: CDP-diacylglycerol--glycerol-3-phosphate 3-phosphatidyltransferase, mitochondrial (Pgs1)

References:
PMID 3027100, PMID 3755721, PMID 3015943, PMID 1721057, PMID 16682971, PMID 16141072